One subsystem of Cecum.out.p_ctg.gfa.seq.fa.len.linear.fa.bin.852 (ParkinsonLab/ChickenGIT_modeling), a genome-scale metabolic model of an organism or community that the file does not name: 38 reactions and 1 gene.

1. Succinyl-CoA:acetyl-CoA C-acyltransferase, EC 2.3.1.9, 2.3.1.16
   CoA + 3-Oxoadipyl-CoA -> Acetyl-CoA + Succinyl-CoA  (cytosol)

2. acetyl-CoA:propanoyl-CoA 2-C-acetyltransferase, EC 2.3.1.9, 2.3.1.16
   Acetyl-CoA + Propionyl-CoA <-> CoA + 2-Methylacetoacetyl-CoA  (cytosol)

3. butanoyl-CoA:acetyl-CoA C-butanoyltransferase, EC 2.3.1.9, 2.3.1.16
   Acetyl-CoA + Butyryl-CoA <-> CoA + 3-Oxohexanoyl-CoA  (cytosol)

4. (S)-Hydroxyhexanoyl-CoA:NAD+ oxidoreductase, EC 1.1.1.35
   NAD + (S)-Hydroxyhexanoyl-CoA <-> H+ + NADH + 3-Oxohexanoyl-CoA  (cytosol)
   Genes: sequence_3_73706_74539

5. Octanoyl-CoA:acetyl-CoA C-acyltransferase, EC 2.3.1.9, 2.3.1.16
   Acetyl-CoA + Octanoyl-CoA <-> CoA + 3-Oxodecanoyl-CoA  (cytosol)

6. (S)-Hydroxydecanoyl-CoA:NAD+ oxidoreductase, EC 1.1.1.35
   NAD + (S)-Hydroxydecanoyl-CoA <-> H+ + NADH + 3-Oxodecanoyl-CoA  (cytosol)
   Genes: sequence_3_73706_74539

7. myristoyl-CoA:acetylCoA C-myristoyltransferase, EC 2.3.1.9, 2.3.1.16
   Acetyl-CoA + Myristoyl-CoA <-> CoA + 3-Oxopalmitoyl-CoA  (cytosol)

8. (S)-3-Hydroxyhexadecanoyl-CoA:NAD+ oxidoreductase, EC 1.1.1.35
   NAD + (S)-3-Hydroxyhexadecanoyl-CoA <-> H+ + NADH + 3-Oxopalmitoyl-CoA  (cytosol)
   Genes: sequence_3_73706_74539

9. Decanoyl-CoA:acetyl-CoA C-acyltransferase, EC 2.3.1.9, 2.3.1.16
   Acetyl-CoA + Decanoyl-CoA <-> CoA + 3-Oxododecanoyl-CoA  (cytosol)

10. (S)-3-Hydroxydodecanoyl-CoA:NAD+ oxidoreductase, EC 1.1.1.35
   NAD + (S)-3-Hydroxydodecanoyl-CoA <-> H+ + NADH + 3-Oxododecanoyl-CoA  (cytosol)
   Genes: sequence_3_73706_74539

11. Hexanoyl-CoA:acetyl-CoA C-acyltransferase, EC 2.3.1.9, 2.3.1.16
   Acetyl-CoA + Hexanoyl-CoA <-> CoA + 3-Oxooctanoyl-CoA  (cytosol)

12. (S)-Hydroxyoctanoyl-CoA:NAD+ oxidoreductase, EC 1.1.1.35
   NAD + (S)-Hydroxyoctanoyl-CoA <-> H+ + NADH + 3-Oxooctanoyl-CoA  (cytosol)
   Genes: sequence_3_73706_74539

13. rxn03796, EC 2.3.1.9, 2.3.1.16
   CoA + Benzoyl acetyl-CoA <-> H+ + Acetyl-CoA + Benzoyl-CoA  (cytosol)

14. Acyl-CoA:acetyl-CoA C-acyltransferase, EC 2.3.1.9, 2.3.1.16
   Acetyl-CoA + Acyl-CoA <-> CoA + 3-Oxoacyl-CoA  (cytosol)

15. (3S)-3-Hydroxyacyl-CoA:NAD+ oxidoreductase, EC 1.1.1.35
   NAD + (S)-3-Hydroxyacyl-CoA <-> H+ + NADH + 3-Oxoacyl-CoA  (cytosol)
   Genes: sequence_3_73706_74539

16. Lauroyl-CoA:acetyl-CoA C-acyltransferase, EC 2.3.1.9, 2.3.1.16
   Acetyl-CoA + Lauroyl-CoA <-> CoA + 3-Oxotetradecanoyl-CoA  (cytosol)

17. (S)-3-Hydroxytetradecanoyl-CoA:NAD+ oxidoreductase, EC 1.1.1.35
   H+ + NADH + 3-Oxotetradecanoyl-CoA -> NAD + (S)-3-Hydroxytetradecanoyl-CoA  (cytosol)
   Genes: sequence_3_73706_74539

18. rxn07681, EC 2.3.1.9, 2.3.1.16
   Acetyl-CoA + OPC6-CoA <-> CoA + 3-Oxo-OPC8-CoA  (cytosol)

19. rxn07680, EC 1.1.1.35
   NAD + 3-Hydroxy-OPC8-CoA <-> H+ + NADH + 3-Oxo-OPC8-CoA  (cytosol)
   Genes: sequence_3_73706_74539

20. rxn07685, EC 2.3.1.9, 2.3.1.16
   Acetyl-CoA + OPC4-CoA <-> CoA + 3-Oxo-OPC6-CoA  (cytosol)

21. rxn07684, EC 1.1.1.35
   NAD + 3-Hydroxy-OPC6-CoA <-> H+ + NADH + 3-Oxo-OPC6-CoA  (cytosol)
   Genes: sequence_3_73706_74539

22. rxn07689, EC 2.3.1.9, 2.3.1.16
   Acetyl-CoA + (+)-7-Isojasmonic acid CoA <-> CoA + 3-Oxo-OPC4-CoA  (cytosol)

23. rxn07688, EC 1.1.1.35
   NAD + 3-Hydroxy-OPC4-CoA <-> H+ + NADH + 3-Oxo-OPC4-CoA  (cytosol)
   Genes: sequence_3_73706_74539

24. rxn07727, EC 2.3.1.9, 2.3.1.16
   Acetyl-CoA + (4Z,7Z,10Z,13Z,16Z,19Z)-Docosahexaenoyl-CoA <-> CoA + (6Z,9Z,12Z,15Z,18Z,21Z)-3-Oxotetracosahexa-6,9,12,15,18,21-enoyl-CoA  (cytosol)

25. rxn07743, EC 2.3.1.9, 2.3.1.16
   Acetyl-CoA + (4Z,7Z,10Z,13Z,16Z)-Docosapentaenoyl-CoA <-> CoA + (6Z,9Z,12Z,15Z,18Z)-3-Oxotetracosapenta-6,9,12,15,18-enoyl-CoA  (cytosol)

26. 7-methyl-3-oxo-6-octenoyl-CoA:acetyl-CoA C-acyltransferase, EC 2.3.1.9, 2.3.1.16
   CoA + 7-Methyl-3-oxo-6-octenoyl-CoA <-> Acetyl-CoA + 5-Methylhex-4-enoyl-CoA  (cytosol)

27. 3-methylcrotonyl-CoA:acetyl-CoA C-acyltransferase, EC 2.3.1.9, 2.3.1.16
   CoA + 5-Methyl-3-oxo-4-hexenoyl-CoA <-> H+ + Acetyl-CoA + Dimethylacryloyl-CoA  (cytosol)

28. (S)-3-Hydroxybutanoyl-CoA:NAD+ oxidoreductase, EC 1.1.1.35
   NAD + (S)-3-Hydroxybutyryl-CoA <-> H+ + NADH + Acetoacetyl-CoA  (cytosol)
   Genes: sequence_3_73706_74539

29. 3alpha,7alpha,24-trihydroxy-5beta-cholestanoyl-CoA:NAD+ oxidoreductase, EC 1.1.1.35
   NAD + 3alpha,7alpha,24-Trihydroxy-5beta-cholestanoyl-CoA <-> H+ + NADH + 3alpha,7alpha-Dihydroxy-5beta-24-oxocholestanoyl-CoA  (cytosol)
   Genes: sequence_3_73706_74539

30. acetyl-CoA C-acyltransferase, putative / 3-ketoacyl-CoA thiolase, putative, EC 2.3.1.9, 2.3.1.16
   CoA + 3alpha,7alpha-Dihydroxy-5beta-24-oxocholestanoyl-CoA -> Propionyl-CoA + Chenodeoxyglycocholoyl-CoA  (cytosol)

31. 3alpha,7alpha,12alpha,24-tetrahydroxy-5beta-cholestanoyl-CoA:NAD+ oxidoreductase, EC 1.1.1.35
   NAD + 3alpha,7alpha,12alpha,24-Tetrahydroxy-5beta-cholestanoyl-CoA <-> H+ + NADH + 3alpha,7alpha,12alpha-Trihydroxy-5beta-24-oxocholestanoyl-CoA  (cytosol)
   Genes: sequence_3_73706_74539

32. 3alpha,7alpha,12alpha,24-tetrahydroxy-5beta-cholestanoyl-CoA:NAD+ oxidoreductase, EC 1.1.1.35
   NAD + (24R,25R)-3alpha,7alpha,12alpha,24-Tetrahydroxy-5beta-cholestan-26- oyl-CoA <-> H+ + NADH + 3alpha,7alpha,12alpha-Trihydroxy-5beta-24-oxocholestanoyl-CoA  (cytosol)
   Genes: sequence_3_73706_74539

33. (3S)-3-Hydroxyacyl-CoA:NAD+ oxidoreductase, EC 1.1.1.35
   NAD + (Hydroxymethylphenyl)succinyl-CoA <-> H+ + NADH + Benzoylsuccinyl-CoA  (cytosol)
   Genes: sequence_3_73706_74539

34. (S)-3-hydroxyacyl-CoA:NAD+ oxidoreductase, EC 1.1.1.35
   H+ + NADH + 3-Oxoadipyl-CoA -> NAD + (3S)-3-Hydroxyadipyl-CoA  (cytosol)
   Genes: sequence_3_73706_74539

35. 3-hydroxy-5-methylhex-4-enoyl-CoA:NAD+ oxidoreductase, EC 1.1.1.35
   NAD + 3-Hydroxy-5-methylhex-4-enoyl-CoA <-> H+ + NADH + 5-Methyl-3-oxo-4-hexenoyl-CoA  (cytosol)
   Genes: sequence_3_73706_74539

36. 3-hydroxyacyl-CoA dehydrogenase (3-oxooctadecanoyl-CoA), EC 1.1.1.35
   NAD + (S)-3-Hydroxyoctadecanoyl-CoA -> H+ + NADH + 3-Oxostearoyl-CoA  (cytosol)
   Genes: sequence_3_73706_74539

37. 3-ketoacyl-CoA thiolase, EC 2.3.1.9, 2.3.1.16
   CoA + 3-Oxostearoyl-CoA -> H+ + Acetyl-CoA + Palmitoyl-CoA  (cytosol)

38. 3-Hydroxy-2-methylpropanoate:NAD+ oxidoreductase, EC 1.1.1.35
   NAD + (2R)-3-hydroxy-2-methylpropanoate <-> H+ + NADH + (2S)-2-methyl-3-oxopropanoate  (cytosol)
   Genes: sequence_3_73706_74539

Subsystem: androstenedione degradation